One subsystem of Gut microbiome atlas model msp_0076, a genome-scale metabolic model of Blautia wexlerae (metagenomic species pangenome msp_0076): 15 reactions.
The model file names no subsystems; reactions are grouped by the subsystem or pathway that their identifiers have in BiGG, VMH, KEGG or MetaCyc, so a group may be only a fragment of its pathway.

1. 5,6,7,8-Tetrahydrofolate:NAD+ oxidoreductase, EC 1.5.1.3
   NADH + H+ + Dihydrofolate => NAD + Tetrahydrofolate  (cytosol)

2. Formate:tetrahydrofolate ligase (ADP-forming), EC 3.5.4.9, 6.3.4.3
   ATP + Formate + Tetrahydrofolate => ADP + Phosphate + 10-Formyltetrahydrofolate  (cytosol)

3. 5,10-Methenyltetrahydrofolate 5-hydrolase(decyclizing), EC 3.5.4.9, 6.3.4.3
   H2O + 5-10-Methenyltetrahydrofolate <=> H+ + 10-Formyltetrahydrofolate  (cytosol)

4. 10-Formyltetrahydrofolate:L-methionyl-tRNA N-formyltransferase, EC 2.1.2.9
   10-Formyltetrahydrofolate + L-Methionyl-tRNA => H+ + Tetrahydrofolate + N-Formylmethionyl-tRNA  (cytosol)

5. dihydrofolate reductase, EC 1.5.1.3
   2 NADP + Tetrahydrofolate => 2 NADPH + 2 H+ + Folate  (cytosol)

6. 5,6,7,8-Tetrahydrofolate:NAD+ oxidoreductase, EC 1.5.1.3
   2 NAD + Tetrahydrofolate <=> 2 NADH + 2 H+ + Folate  (cytosol)

7. 5,6,7,8-Tetrahydrofolate:NADP+ oxidoreductase, EC 1.5.1.3
   NADPH + H+ + Dihydrofolate => NADP + Tetrahydrofolate  (cytosol)

8. 5,10-methylenetetrahydrofolate:NADP+ oxidoreductase, EC 1.5.1.5
   NADP + 5-10-Methylenetetrahydrofolate <=> NADPH + 5-10-Methenyltetrahydrofolate  (cytosol)

9. rxn03005, EC 2.1.2.2
   H2O + 5-10-Methenyltetrahydrofolate + GAR => 2 H+ + Tetrahydrofolate + N-Formyl-GAR  (cytosol)

10. 5-methyltetrahydrofolate:NADP+ oxidoreductase, EC 1.5.1.20, 1.7.99.5
   NADPH + H+ + 5-10-Methylenetetrahydrofolate => NADP + 5-Methyltetrahydrofolate  (cytosol)

11. Dihydrofolate:NAD+ oxidoreductase, EC 1.5.1.3
   NAD + Dihydrofolate => NADH + H+ + Folate  (cytosol)

12. Dihydrofolate:NADP+ oxidoreductase, EC 1.5.1.3
   NADP + Dihydrofolate => NADPH + H+ + Folate  (cytosol)

13. 5-Formyltetrahydrofolate cyclo-ligase (ADP-forming), EC 6.3.3.2
   ATP + 5-Formyltetrahydrofolate => ADP + Phosphate + 5-10-Methenyltetrahydrofolate  (cytosol)

14. 5-Formiminotetrahydrofolate ammonia-lyase (cyclizing), EC 4.3.1.4
   2 H+ + 5-Formiminotetrahydrofolate => NH3 + 5-10-Methenyltetrahydrofolate  (cytosol)

15. 5-methyltetrahydrofolate:NAD+ oxidoreductase, EC 1.5.1.20
   NADH + H+ + 5-10-Methylenetetrahydrofolate => NAD + 5-Methyltetrahydrofolate  (cytosol)

Subsystem: One carbon pool by folate